Cofactor and Prosthetic Group Biosynthesis in Achromobacter xylosoxidans (part 2 of 2)
Subsystem of Achromobacter xylosoxidans GCA_016599195.1 (cristalzucsd/Achromobacter_xylosoxidans), a genome-scale metabolic model of Achromobacter xylosoxidans. It holds 189 reactions and 154 genes.
The model file names no subsystems; reactions are grouped by the subsystem or pathway that their identifiers have in BiGG, VMH, KEGG or MetaCyc, so a group may be only a fragment of its pathway.

94. 1-hydroxy-2-methyl-2-(E)-butenyl 4-diphosphate reductase (ipdp) (IPDPS), EC 1.17.1.2
   H+ + 1-hydroxy-2-methyl-2-(E)-butenyl 4-diphosphate + NADH → NAD+ + H2O + Isopentenyl diphosphate  (cytoplasm)
   Genes: G_MBK1978769__46__1 [MBK1978769.1]

95. GTP cyclohydrolase II (25drapp) (GTPCII2), EC 3.5.4.25
   3 H2O + GTP → 2 H+ + Diphosphate + Formate + 2,5-Diamino-6-(ribosylamino)-4-(3H)-pyrimidinone 5'-phosphate  (cytoplasm)
   Genes: G_MBK1982252__46__1 [MBK1982252.1]

96. Diaminohydroxyphosphoribosylaminopryrimidine deaminase (25drapp) (DHPPDA2), EC 3.5.4.26
   H+ + H2O + 2,5-Diamino-6-(ribosylamino)-4-(3H)-pyrimidinone 5'-phosphate → 5-Amino-6-(5'-phosphoribosylamino)uracil + Ammonium  (cytoplasm)
   Genes: G_MBK1977910__46__1 [MBK1977910.1]

97. 5-amino-6-(5-phosphoribosylamino)uracil reductase (APRAUR), EC 1.1.1.193
   H+ + 5-Amino-6-(5'-phosphoribosylamino)uracil + NADPH → NADP+ + 5-Amino-6-(5'-phosphoribitylamino)uracil  (cytoplasm)
   Genes: G_MBK1977910__46__1 [MBK1977910.1]

98. Pyrimidine phosphatase (PMDPHT), EC 3.1.3.104, 3.1.3.-
   H2O + 5-Amino-6-(5'-phosphoribitylamino)uracil → Phosphate + 4-(1-D-Ribitylamino)-5-aminouracil  (cytoplasm)

99. 4-amino-4-deoxychorismate synthase (ADCS), EC 2.6.1.85
   Chorismate + L-Glutamine → L-Glutamate + 4-amino-4-deoxychorismate  (cytoplasm)
   Genes: G_MBK1977588__46__1 [MBK1977588.1] and (G_MBK1978220__46__1 [MBK1978220.1] or G_MBK1978220__46__1 [MBK1978220.1])

100. 4-aminobenzoate synthase (ADCL), EC 4.1.3.38
   4-amino-4-deoxychorismate → H+ + Pyruvate + 4-Aminobenzoate  (cytoplasm)
   Genes: G_MBK1978219__46__1 [MBK1978219.1]

101. Dihydropteroate synthase (DHPS2), EC 2.5.1.15
   6-hydroxymethyl-dihydropterin pyrophosphate + 4-Aminobenzoate → Diphosphate + Dihydropteroate  (cytoplasm)
   Genes: G_MBK1981748__46__1 [MBK1981748.1]

102. Dihydrofolate synthase (DHFS), EC 6.3.2.12, 6.3.2.17
   ATP + L-Glutamate + Dihydropteroate → H+ + ADP + Phosphate + 7,8-Dihydrofolate  (cytoplasm)
   Genes: G_MBK1979654__46__1 [MBK1979654.1]

103. Dihydrofolate reductase (DHFR), EC 1.5.1.3
   H+ + NADPH + 7,8-Dihydrofolate ⇌ 5,6,7,8-Tetrahydrofolate + NADP+  (cytoplasm)
   Genes: G_MBK1982317__46__1 [MBK1982317.1]

104. P-aminobenzoyl-glutamate hydrolase (4ABZGLUH)
   H2O + 4-aminobenzoyl-glutamate ⇌ L-Glutamate + 4-Aminobenzoate  (cytoplasm)
   Genes: G_MBK1978790__46__1 [MBK1978790.1]

105. Glutamyl-tRNA synthetase (GLUTRS), EC 6.1.1.17, 6.1.1.24
   ATP + L-Glutamate + TRNA (Glu) → L-Glutamyl-tRNA(Glu) + Diphosphate + AMP  (cytoplasm)
   Genes: G_MBK1977881__46__1 [MBK1977881.1]

106. Glutamyl-tRNA reductase (GLUTRR), EC 1.2.1.70
   H+ + L-Glutamyl-tRNA(Glu) + NADPH → L-Glutamate 1-semialdehyde + NADP+ + TRNA (Glu)  (cytoplasm)
   Genes: G_MBK1982595__46__1 [MBK1982595.1]

107. Glutamate-1-semialdehyde aminotransferase (G1SAT), EC 5.4.3.8
   L-Glutamate 1-semialdehyde ⇌ 5-Amino-4-oxopentanoate  (cytoplasm)
   Genes: G_MBK1977828__46__1 [MBK1977828.1]

108. Porphobilinogen synthase (PPBNGS), EC 4.2.1.24
   2 5-Amino-4-oxopentanoate → H+ + 2 H2O + Porphobilinogen  (cytoplasm)
   Genes: G_MBK1983015__46__1 [MBK1983015.1]

109. Hydroxymethylbilane synthase (HMBS), EC 2.5.1.61, 4.3.1.8
   H2O + 4 Porphobilinogen → 4 Ammonium + Hydroxymethylbilane  (cytoplasm)
   Genes: G_MBK1978856__46__1 [MBK1978856.1]

110. Uroporphyrinogen-III synthase (UPP3S), EC 4.2.1.75
   Hydroxymethylbilane → Uroporphyrinogen III + H2O  (cytoplasm)
   Genes: G_MBK1978857__46__1 [MBK1978857.1]

111. Uroporphyrinogen decarboxylase (uroporphyrinogen III) (UPPDC1), EC 4.1.1.37
   4 H+ + Uroporphyrinogen III → Coproporphyrinogen III + 4 CO2  (cytoplasm)
   Genes: G_MBK1977631__46__1 [MBK1977631.1]

112. Oxygen Independent coproporphyrinogen-III oxidase (CPPPGO2), EC 1.3.98.3, 1.3.99.22
   2 S-Adenosyl-L-methionine + Coproporphyrinogen III → 2 L-Methionine + 2 5'-Deoxyadenosine + Protoporphyrinogen IX + 2 CO2  (cytoplasm)
   Genes: G_MBK1979222__46__1 [MBK1979222.1]

113. Protoporphyrinogen oxidase (aerobic) (PPPGO), EC 1.3.3.4
   1.5 O2 + Protoporphyrinogen IX → Protoporphyrin + 3 H2O  (cytoplasm)
   Genes: G_MBK1980961__46__1 [MBK1980961.1]

114. Protoporphyrinogen oxidase (anaerobic) (PPPGO3), EC 1.3.3.4
   3 Fumarate + Protoporphyrinogen IX → Protoporphyrin + 3 Succinate  (cytoplasm)

115. Coproporphyrinogen oxidase (O2 required) (CPPPGO), EC 1.3.3.3
   2 H+ + O2 + Coproporphyrinogen III → 2 H2O + Protoporphyrinogen IX + 2 CO2  (cytoplasm)
   Genes: G_MBK1979014__46__1 [MBK1979014.1]

116. Uroporphyrinogen methyltransferase (UPP3MT), EC 2.1.1.107
   2 S-Adenosyl-L-methionine + Uroporphyrinogen III → H+ + Dihydrosirohydrochlorin + 2 S-Adenosyl-L-homocysteine  (cytoplasm)
   Genes: G_MBK1981896__46__1 [MBK1981896.1] or G_MBK1978858__46__1 [MBK1978858.1]

117. Sirohydrochlorin dehydrogenase (NAD) (SHCHD2), EC 1.3.1.76
   NAD+ + Dihydrosirohydrochlorin → H+ + Sirohydrochlorin + NADH  (cytoplasm)
   Genes: G_MBK1981896__46__1 [MBK1981896.1]

118. O-Phospho-4-hydroxy-L-threonine:2-oxoglutarate aminotransferase (OHPBAT), EC 2.6.1.52
   2-Oxo-3-hydroxy-4-phosphobutanoate + L-Glutamate ⇌ 2-Oxoglutarate + O-Phospho-4-hydroxy-L-threonine  (cytoplasm)
   Genes: G_MBK1978710__46__1 [MBK1978710.1]

119. Gamma-glutamylcysteine synthetase (GLUCYS), EC 6.3.2.2
   L-Cysteine + ATP + L-Glutamate → H+ + ADP + Phosphate + Gamma-L-Glutamyl-L-cysteine  (cytoplasm)
   Genes: G_MBK1977686__46__1 [MBK1977686.1]

120. Glutathione synthetase (GTHS), EC 6.3.2.3
   ATP + Glycine + Gamma-L-Glutamyl-L-cysteine → H+ + Reduced glutathione + ADP + Phosphate  (cytoplasm)
   Genes: G_MBK1979227__46__1 [MBK1979227.1]

121. FAD reductase (FADRx), EC 1.5.1.37, 1.5.1.36, 1.5.1.45
   H+ + NADH + FAD → FADH2 + NAD+  (cytoplasm)
   Genes: G_MBK1979055__46__1 [MBK1979055.1]

122. GTP diphosphokinase (GTPDPK), EC 2.7.6.5
   ATP + GTP → H+ + Guanosine 3'-diphosphate 5'-triphosphate + AMP  (cytoplasm)
   Genes: G_MBK1978537__46__1 [MBK1978537.1]

123. Guanosine-5'-triphosphate,3'-diphosphate diphosphatase (GTPDPDP), EC 3.6.1.40, 3.6.1.11
   Guanosine 3'-diphosphate 5'-triphosphate + H2O → H+ + Phosphate + Guanosine 3',5'-bis(diphosphate)  (cytoplasm)
   Genes: G_MBK1981745__46__1 [MBK1981745.1] or G_MBK1981745__46__1 [MBK1981745.1]

124. Guanosine-3',5'-bis(diphosphate) 3'-diphosphatase (PPGPPDP), EC 3.1.7.2
   H2O + Guanosine 3',5'-bis(diphosphate) → GDP + Diphosphate  (cytoplasm)
   Genes: G_MBK1979862__46__1 [MBK1979862.1]

125. Guanosine 3'-diphosphate 5'-triphosphate 3'-diphosphatase (GDPTPDP), EC 3.1.7.2
   Guanosine 3'-diphosphate 5'-triphosphate + H2O → Diphosphate + GTP  (cytoplasm)
   Genes: G_MBK1979862__46__1 [MBK1979862.1]

126. Acyl-carrier protein synthase (ACPS1), EC 2.7.8.7
   Apoprotein + CoA → H+ + Adenosine 3',5'-bisphosphate + Acyl carrier protein  (cytoplasm)
   Genes: G_MBK1981619__46__1 [MBK1981619.1]

127. Aspartate 1-decarboxylase (ASP1DC), EC 4.1.1.15, 4.1.1.11
   H+ + L-Aspartate → Beta-Alanine + CO2  (cytoplasm)
   Genes: G_MBK1979054__46__1 [MBK1979054.1]

128. Pantothenate synthase (PANTS), EC 6.3.2.1
   Beta-Alanine + ATP + (R)-Pantoate → H+ + (R)-Pantothenate + Diphosphate + AMP  (cytoplasm)
   Genes: G_MBK1977779__46__1 [MBK1977779.1]

129. Pantothenate kinase (PNTK), EC 2.7.1.33
   (R)-Pantothenate + ATP → H+ + ADP + D-4'-Phosphopantothenate  (cytoplasm)
   Genes: G_MBK1982939__46__1 [MBK1982939.1]

130. Phosphopantothenate-cysteine ligase (PPNCL2), EC 6.3.2.5
   CTP + L-Cysteine + D-4'-Phosphopantothenate → H+ + Diphosphate + CMP + N-((R)-4-Phosphopantothenoyl)-L-cysteine  (cytoplasm)
   Genes: G_MBK1980877__46__1 [MBK1980877.1]

131. Phosphopantothenoylcysteine decarboxylase (PPCDC), EC 4.1.1.36
   H+ + N-((R)-4-Phosphopantothenoyl)-L-cysteine → Pantetheine 4'-phosphate + CO2  (cytoplasm)
   Genes: G_MBK1980877__46__1 [MBK1980877.1]

132. Pantetheine-phosphate adenylyltransferase (PTPATi), EC 2.7.7.3
   H+ + Pantetheine 4'-phosphate + ATP → Diphosphate + Dephospho-CoA  (cytoplasm)
   Genes: G_MBK1982262__46__1 [MBK1982262.1]

133. Dephospho-CoA kinase (DPCOAK), EC 2.7.1.24
   ATP + Dephospho-CoA → H+ + ADP + CoA  (cytoplasm)
   Genes: G_MBK1977783__46__1 [MBK1977783.1]

134. NAD synthase (nh3) (NADS1), EC 6.3.5.1, 6.3.1.5
   Ammonium + ATP + Deamino-NAD+ → H+ + NAD+ + Diphosphate + AMP  (cytoplasm)
   Genes: G_MBK1979529__46__1 [MBK1979529.1]

135. Adenosyl cobinamide kinase (ADOCBIK), EC 2.7.1.156
   ATP + Adenosyl cobinamide → H+ + ADP + Adenosyl cobinamide phosphate  (cytoplasm)
   Genes: G_MBK1983002__46__1 [MBK1983002.1]

136. 1-Deoxy-D-xylulose kinase (DXYLK), EC 2.7.1
   1-deoxy-D-xylulose + ATP → H+ + ADP + 1-deoxy-D-xylulose 5-phosphate  (cytoplasm)
   Genes: G_MBK1977775__46__1 [MBK1977775.1]

137. Thiamine kinase (TMK), EC 2.7.1.89
   ATP + Thiamin → H+ + ADP + Thiamin monophosphate  (cytoplasm)
   Genes: G_MBK1977830__46__1 [MBK1977830.1] or G_MBK1982871__46__1 [MBK1982871.1]

138. GTP cyclohydrolase I (GTPCI), EC 3.5.4.16
   H2O + GTP → H+ + 2-Amino-4-hydroxy-6-(erythro-1,2,3-trihydroxypropyl)dihydropteridine triphosphate + Formate  (cytoplasm)
   Genes: G_MBK1978814__46__1 [MBK1978814.1] or G_MBK1978814__46__1 [MBK1978814.1] or G_MBK1980315__46__1 [MBK1980315.1]

139. Dihydroneopterin triphosphate pyrophosphatase (DNTPPA), EC 3.6.1.67
   H2O + 2-Amino-4-hydroxy-6-(erythro-1,2,3-trihydroxypropyl)dihydropteridine triphosphate → H+ + Dihydroneopterin monophosphate + Diphosphate  (cytoplasm)
   Genes: G_MBK1977797__46__1 [MBK1977797.1]

140. Dihydroneopterin monophosphate dephosphorylase (DNMPPA), EC 3.6.1.-
   Dihydroneopterin monophosphate + H2O → Phosphate + Dihydroneopterin  (cytoplasm)

141. Dihydroneopterin epimerase (DHNPTE)
   Dihydroneopterin ⇌ Dihydromonapterin  (cytoplasm)
   Genes: G_MBK1977598__46__1 [MBK1977598.1]

142. Dihydroneopterin aldolase reversible (DHNPA2r), EC 4.1.2.25
   Dihydroneopterin ⇌ 6-hydroxymethyl dihydropterin + Glycolaldehyde  (cytoplasm)
   Genes: G_MBK1977598__46__1 [MBK1977598.1]

143. 6-hydroxymethyl-dihydropterin pyrophosphokinase (HPPK2), EC 2.7.6.3
   ATP + 6-hydroxymethyl dihydropterin → H+ + 6-hydroxymethyl-dihydropterin pyrophosphate + AMP  (cytoplasm)
   Genes: G_MBK1978162__46__1 [MBK1978162.1]

144. 6-carboxy-5,6,7,8-tetrahydropterin synthase (CPH4S), EC 4.1.2.50
   H2O + 2-Amino-4-hydroxy-6-(erythro-1,2,3-trihydroxypropyl)dihydropteridine triphosphate → H+ + Inorganic triphosphate + 6-carboxy-5,6,7,8-tetrahydropterin + Acetaldehyde  (cytoplasm)
   Genes: G_MBK1980340__46__1 [MBK1980340.1]

145. GDP diphosphokinase (GDPDPK), EC 2.7.6.5
   ATP + GDP → H+ + Guanosine 3',5'-bis(diphosphate) + AMP  (cytoplasm)
   Genes: G_MBK1978537__46__1 [MBK1978537.1]

146. Erythrose 4-phosphate dehydrogenase (E4PD), EC 1.2.1.72
   NAD+ + D-Erythrose 4-phosphate + H2O ⇌ 2 H+ + NADH + 4-Phospho-D-erythronate  (cytoplasm)
   Genes: G_MBK1981876__46__1 [MBK1981876.1]

147. Erythronate 4-phosphate (4per) dehydrogenase (PERD), EC 1.1.1.290
   NAD+ + 4-Phospho-D-erythronate ⇌ H+ + 2-Oxo-3-hydroxy-4-phosphobutanoate + NADH  (cytoplasm)
   Genes: G_MBK1977252__46__1 [MBK1977252.1] or G_MBK1977596__46__1 [MBK1977596.1] or G_MBK1977693__46__1 [MBK1977693.1] or G_MBK1977714__46__1 [MBK1977714.1] or G_MBK1978028__46__1 [MBK1978028.1] or G_MBK1979368__46__1 [MBK1979368.1] or G_MBK1979981__46__1 [MBK1979981.1] or G_MBK1980616__46__1 [MBK1980616.1] or G_MBK1980945__46__1 [MBK1980945.1] or G_MBK1981003__46__1 [MBK1981003.1]

148. FAD reductase (FADRx2), EC 1.5.1.45, 1.5.1.30
   H+ + NADPH + FAD → FADH2 + NADP+  (cytoplasm)
   Genes: G_MBK1981804__46__1 [MBK1981804.1]

149. S-adenosylmethione:2-demthylmenaquinole methyltransferase (menaquinone 8) (AMMQLT8), EC 2.1.1.163
   S-Adenosyl-L-methionine + 2-Demethylmenaquinol 8 → H+ + S-Adenosyl-L-homocysteine + Menaquinol 8  (cytoplasm)
   Genes: G_MBK1977723__46__1 [MBK1977723.1]

150. 7-cyano-7-carbaguanine synthase (CCGS), EC 6.3.4.20
   Ammonium + ATP + 7-deaza-7-carboxyguanine → 7-cyano-7-carbaguanine + H+ + ADP + Phosphate + H2O  (cytoplasm)
   Genes: G_MBK1982548__46__1 [MBK1982548.1]

151. 7-cyano-7-deazaguanine reductase (CDGR), EC 1.7.1.13
   7-cyano-7-carbaguanine + 3 H+ + 2 NADPH → 7-aminomethyl-7-deazaguanine + 2 NADP+  (cytoplasm)
   Genes: G_MBK1981611__46__1 [MBK1981611.1]

152. SUF [4Fe-4S] Transfer (S4FE4ST)
   4 H+ + SufBCD with bound [4Fe-4S] cluster → SufBCD scaffold complex + [4Fe-4S] iron-sulfur cluster  (cytoplasm)
   Genes: G_MBK1980813__46__1 [MBK1980813.1]

153. Lipoyl(octanoyl) transferase (LIPOCT)
   H+ + Octanoyl-ACP (n-C8:0ACP) → Octanoate (protein bound) + Acyl carrier protein  (cytoplasm)
   Genes: G_MBK1982929__46__1 [MBK1982929.1]

154. Lipoate-ATP adenylate transferase (LIPATPT), EC 6.3.1.20, 2.7.7.63
   ATP + Lipoate → Diphosphate + Lipoyl-AMP  (cytoplasm)
   Genes: G_MBK1979712__46__1 [MBK1979712.1]

155. Tyrosine lyase (TYRL), EC 4.1.99.19
   L-Tyrosine + S-Adenosyl-L-methionine + NADPH → H+ + P-Cresol + L-Methionine + 5'-Deoxyadenosine + NADP+ + Dehydroglycine  (cytoplasm)
   Genes: G_MBK1977732__46__1 [MBK1977732.1]

156. 4-Hydroxy-L-threonine kinase (4HTHRK), EC 2.7.1
   ATP + 4-Hydroxy-L-threonine → H+ + ADP + O-Phospho-4-hydroxy-L-threonine  (cytoplasm)

157. 4-amino-2-methyl-5-phosphomethylpyrimidine synthetase (AMPMS2)
   NAD+ + 5-amino-1-(5-phospho-D-ribosyl)imidazole + H2O → 3 H+ + 4-Amino-2-methyl-5-phosphomethylpyrimidine + NADH + 2 Formate  (cytoplasm)
   Genes: G_MBK1982744__46__1 [MBK1982744.1]

158. NADP phosphatase (NADPPPS), EC 3.1.3.2, 3.1.3.-, 3.1.3.1
   NADP+ + H2O → NAD+ + Phosphate  (cytoplasm)
   Genes: G_MBK1981423__46__1 [MBK1981423.1]

159. 1,4-dihydroxy-2-napthoyl-CoA synthase (DHNCOAS)
   H+ + O-Succinylbenzoyl-CoA → H2O + 1,4-dihydroxy-2-napthoyl-CoA  (cytoplasm)
   Genes: G_MBK1979352__46__1 [MBK1979352.1]

160. 1,4-dihydroxy-2-napthoyl-CoA thioesterase (DHNCOAT)
   H2O + 1,4-dihydroxy-2-napthoyl-CoA → H+ + 1,4-Dihydroxy-2-naphthoate + CoA  (cytoplasm)
   Genes: G_MBK1978021__46__1 [MBK1978021.1]

161. 3-methyl-2-oxobutanoate hydroxymethyltransferase (MOHMT), EC 2.1.2.11
   3-Methyl-2-oxobutanoate + 5,10-Methylenetetrahydrofolate + H2O → 5,6,7,8-Tetrahydrofolate + 2-Dehydropantoate  (cytoplasm)
   Genes: G_MBK1977501__46__1 [MBK1977501.1]

162. 2-dehydropantoate 2-reductase (DPR), EC 1.1.1.169
   H+ + 2-Dehydropantoate + NADPH → NADP+ + (R)-Pantoate  (cytoplasm)
   Genes: G_MBK1977280__46__1 [MBK1977280.1]

163. Hydroxyethylthiazole kinase (HETZK), EC 2.7.1.50
   ATP + 4-Methyl-5-(2-hydroxyethyl)-thiazole → H+ + ADP + 4-Methyl-5-(2-phosphoethyl)-thiazole  (cytoplasm)
   Genes: G_MBK1980775__46__1 [MBK1980775.1]

164. Glutathione hydralase (periplasmic) (GTHRDHpp), EC 3.4.19.13
   H2O + Reduced glutathione → Cys Gly + L-Glutamate  (periplasm)
   Genes: G_MBK1978178__46__1 [MBK1978178.1]

165. Chorismate pyruvate lyase (CHRPL), EC 4.1.3.40
   Chorismate → 4-Hydroxybenzoate + Pyruvate  (cytoplasm)
   Genes: G_MBK1979558__46__1 [MBK1979558.1]

166. Cyclic pyranopterin monophosphate synthase (CPMPS), EC 4.1.99.18
   H2O + GTP → Cyclic pyranopterin monophosphate + Diphosphate  (cytoplasm)
   Genes: G_MBK1980264__46__1 [MBK1980264.1] and G_MBK1981929__46__1 [MBK1981929.1]

167. (L-seryl)adenylate synthase (SERASr)
   H+ + L-Serine + ATP ⇌ Diphosphate + L-seryl-AMP  (cytoplasm)
   Genes: G_MBK1981082__46__1 [MBK1981082.1]

168. L-aspartate oxidase (ASPO3)
   L-Aspartate + Ubiquinone-8 → H+ + Ubiquinol-8 + Iminoaspartate  (cytoplasm)
   Genes: G_MBK1977494__46__1 [MBK1977494.1] or G_MBK1977494__46__1 [MBK1977494.1]

169. Quinolinate synthase (QULNS), EC 2.5.1.72
   Dihydroxyacetone phosphate + Iminoaspartate → Quinolinate + Phosphate + 2 H2O  (cytoplasm)
   Genes: G_MBK1977495__46__1 [MBK1977495.1]

170. Nicotinate-nucleotide diphosphorylase (carboxylating) (NNDPR), EC 2.4.2.19
   2 H+ + Quinolinate + 5-Phospho-alpha-D-ribose 1-diphosphate → Diphosphate + Nicotinate D-ribonucleotide + CO2  (cytoplasm)
   Genes: G_MBK1977968__46__1 [MBK1977968.1]

171. L-aspartate oxidase (ASPO5), EC 1.5.99
   L-Aspartate + Fumarate → H+ + Iminoaspartate + Succinate  (cytoplasm)
   Genes: G_MBK1977494__46__1 [MBK1977494.1] or G_MBK1977494__46__1 [MBK1977494.1]

172. L-aspartate oxidase (ASPO6), EC 1.4.3.16
   L-Aspartate + O2 → H+ + Hydrogen peroxide + Iminoaspartate  (cytoplasm)
   Genes: G_MBK1977494__46__1 [MBK1977494.1] or G_MBK1977494__46__1 [MBK1977494.1]

173. 2-succinyl-6-hydroxy-2,4-cyclohexadiene 1-carboxylate synthase (SHCHCS3), EC 4.2.99.20
   2-succinyl-5-enolpyruvyl-6-hydroxy-3-cyclohexene-1-carboxylate → 2-Succinyl-6-hydroxy-2,4-cyclohexadiene-1-carboxylate + Pyruvate  (cytoplasm)
   Genes: G_MBK1978962__46__1 [MBK1978962.1]

174. O-succinylbenzoate-CoA synthase (SUCBZS), EC 4.2.1.113
   2-Succinyl-6-hydroxy-2,4-cyclohexadiene-1-carboxylate → O-Succinylbenzoate + H2O  (cytoplasm)
   Genes: G_MBK1980238__46__1 [MBK1980238.1]

175. NAD nucleosidase (NADN), EC 3.5.1.-, 3.2.2.5, 3.2.2.6
   NAD+ + H2O → H+ + ADPribose + Nicotinamide  (cytoplasm)
   Genes: G_MBK1977745__46__1 [MBK1977745.1]

176. Nicotinamidase (NNAM), EC 3.5.1.19
   Nicotinamide + H2O → Ammonium + Nicotinate  (cytoplasm)
   Genes: G_MBK1982995__46__1 [MBK1982995.1]

177. Nicotinic acid mononucleotide pyrophosphorylase (NAMNPP), EC 6.3.4.21
   ATP + H2O + 5-Phospho-alpha-D-ribose 1-diphosphate + Nicotinate → ADP + Phosphate + Diphosphate + Nicotinate D-ribonucleotide  (cytoplasm)
   Genes: G_MBK1978533__46__1 [MBK1978533.1]

178. Biotin sulfoxide reductase (BSORy), EC 1.-.-.-
   H+ + NADPH + D-biotin d-sulfoxide → NADP+ + H2O + Biotin  (cytoplasm)
   Genes: G_MBK1982140__46__1 [MBK1982140.1]

179. Biotin sulfoxide reductase (BSORx)
   H+ + NADH + D-biotin d-sulfoxide → NAD+ + H2O + Biotin  (cytoplasm)
   Genes: G_MBK1979403__46__1 [MBK1979403.1]

180. Malonyl-CoA methyltransferase (MALCOAMT)
   S-Adenosyl-L-methionine + Malonyl CoA → Malonyl-CoA methyl ester + S-Adenosyl-L-homocysteine  (cytoplasm)

181. 3-Oxo-glutaryl-[ACP] methyl ester synthase (OGMEACPS)
   H+ + Malonyl-CoA methyl ester + Malonyl-[acyl-carrier protein] → 3-Oxo-glutaryl-[acyl-carrier protein] methyl ester + CoA + CO2  (cytoplasm)
   Genes: G_MBK1978555__46__1 [MBK1978555.1]

182. 3-Oxo-glutaryl-[ACP] methyl ester reductase (OGMEACPR)
   H+ + 3-Oxo-glutaryl-[acyl-carrier protein] methyl ester + NADPH → 3-Hydroxyglutaryl-[acyl-carrier protein] methyl ester + NADP+  (cytoplasm)
   Genes: G_MBK1978557__46__1 [MBK1978557.1]

183. 3-Oxo-glutaryl-[ACP] methyl ester dehydratase (OGMEACPD), EC 4.2.1.59
   3-Hydroxyglutaryl-[acyl-carrier protein] methyl ester → Enoylglutaryl-[acyl-carrier protein] methyl ester + H2O  (cytoplasm)
   Genes: G_MBK1979294__46__1 [MBK1979294.1] or G_MBK1979674__46__1 [MBK1979674.1]

184. Enoylglutaryl-[ACP] methyl ester reductase (EGMEACPR), EC 1.3.1.10
   H+ + Enoylglutaryl-[acyl-carrier protein] methyl ester + NADPH → Glutaryl-[acyl-carrier protein] methyl ester + NADP+  (cytoplasm)
   Genes: G_MBK1981872__46__1 [MBK1981872.1]

185. 3-Oxo-pimeloyl-[ACP] methyl ester synthase (OPMEACPS)
   H+ + Glutaryl-[acyl-carrier protein] methyl ester + Malonyl-[acyl-carrier protein] → 3-Oxo-pimeloyl-[acyl-carrier protein] methyl ester + CO2 + Acyl carrier protein  (cytoplasm)
   Genes: G_MBK1978559__46__1 [MBK1978559.1]

186. 3-Oxo-pimeloyl-[ACP] methyl ester reductase (OPMEACPR)
   H+ + 3-Oxo-pimeloyl-[acyl-carrier protein] methyl ester + NADPH → 3-Hydroxypimeloyl-[acyl-carrier protein] methyl ester + NADP+  (cytoplasm)
   Genes: G_MBK1978557__46__1 [MBK1978557.1]

187. 3-Oxo-pimeloyl-[ACP] methyl ester dehydratase (OPMEACPD), EC 4.2.1.59
   3-Hydroxypimeloyl-[acyl-carrier protein] methyl ester → Enoylpimeloyl-[acyl-carrier protein] methyl ester + H2O  (cytoplasm)
   Genes: G_MBK1979294__46__1 [MBK1979294.1] or G_MBK1979674__46__1 [MBK1979674.1]

188. Enoylpimeloyl-[ACP] methyl ester reductase (EPMEACPR), EC 1.3.1.10
   H+ + Enoylpimeloyl-[acyl-carrier protein] methyl ester + NADPH → Pimeloyl-[acyl-carrier protein] methyl ester + NADP+  (cytoplasm)
   Genes: G_MBK1981872__46__1 [MBK1981872.1]

189. Pimeloyl-[ACP] methyl ester esterase (PMEACPE), EC 3.1.1.85
   Pimeloyl-[acyl-carrier protein] methyl ester + H2O → Pimeloyl-[acyl-carrier protein] + Methanol  (cytoplasm)
   Genes: G_MBK1981607__46__1 [MBK1981607.1]